iCTB278 (ssbio/c_trachomatis): D-Glutamine and D-glutamate metabolism
Organism: an organism or community that the file does not name
3 reactions and 2 genes.
The model file names no subsystems; reactions are grouped by the subsystem or pathway that their identifiers have in BiGG, VMH, KEGG or MetaCyc, so a group may be only a fragment of its pathway.

1. UDP-N-acetylmuramate:L-alanine ligase (ADP-forming), EC 6.3.2.8
   ATP + L-Alanine + UDP-MurNAc -> ADP + Phosphate + H+ + UDP-N-acetylmuramoyl-L-alanine  (cytosol)
   Genes: CTL0131

2. UDP-N-acetylmuramoyl-L-alanine:D-glutamate ligase(ADP-forming), EC 6.3.2.9
   ATP + D-Glutamate + UDP-N-acetylmuramoyl-L-alanine -> ADP + Phosphate + H+ + UDP-N-acetylmuramoyl-L-alanyl-D-glutamate  (cytosol)
   Genes: CTL0127

3. glutamate racemase, EC 5.1.1.3
   L-Glutamate -> D-Glutamate  (cytosol)

Genes: CTL0131, CTL0127